One subsystem of EMBL GEMs Enterococcus hirae ATCC 9790, a genome-scale metabolic model of Enterococcus hirae ATCC 9790: 10 reactions and 6 genes.
The model file names no subsystems; reactions are grouped by the subsystem or pathway that their identifiers have in BiGG, VMH, KEGG or MetaCyc, so a group may be only a fragment of its pathway.

reaction | equation | compartment | EC | gene rule | PMID
Tetrahydrodipicolinate acetyltransferase | Acetyl-CoA + H2O + 2,3,4,5-Tetrahydrodipicolinate => Coenzyme A + N Acetyl L 2 amino 6 oxopimelate | cytosol | 2.3.1.-, 2.3.1.89 | dapD | -
Acetyl L L diaminopimelate aminotransferase | L-Glutamate + N Acetyl L 2 amino 6 oxopimelate => 2-Oxoglutarate + N6 Acetyl LL 2 6 diaminopimelate | cytosol | - | I6I80_RS11755 | -
N6 acetyl LL 2 6 diaminoheptanedioate amidohydrolase | H2O + N6 Acetyl LL 2 6 diaminopimelate <=> LL-2,6-Diaminoheptanedioate + Acetate | cytosol | - | WP_010738538.1 | -
Arginase | L-Arginine + H2O => Urea + L Ornithine | cytosol | 3.5.3.1 | - | -
Ornithine transacetylase | N2-Acetyl-L-ornithine + L-Glutamate <=> N-Acetyl-L-glutamate + L Ornithine | cytosol | 2.3.1.35 | - | -
Tryptophanase  L cysteine | L-Cysteine + H2O => H+ + Hydrogen sulfide + Ammonium + Pyruvate | cytosol | 4.4.1.1, 4.4.1.28, 4.4.1.8 | I6I80_RS05920 | -
L methionine R oxide reductase  trdrd | Reduced thioredoxin + L methionine R oxide => H2O + L-Methionine + Oxidized thioredoxin | cytosol | - | msrB | -
L methionine R oxide  H2O2 | Hydrogen peroxide + L-Methionine => H2O + L methionine R oxide | cytosol | - | msrB | -
L methionine S oxide reductase  H2O2 | Hydrogen peroxide + L-Methionine => H2O + L Methionine S oxide | cytosol | - | msrA | -
L methionine S oxide reductase  trdrd | Reduced thioredoxin + L Methionine S oxide => H2O + L-Methionine + Oxidized thioredoxin | cytosol | 1.8.4.13, 1.8.4.14 | msrA | -

Subsystem: Amino acids and related molecules